One subsystem of The Consensus Genome-Scale Metabolic Model of Yeast (hongzhonglu/digital_cell_course), a genome-scale metabolic model of Saccharomyces cerevisiae S288C: 224 reactions and 98 genes (part 2 of 2).

128. N-phosphocreatine transport
   H+ [extracellular] + N-phosphocreatine [extracellular] <-> H+ [cytoplasm] + N-phosphocreatine [cytoplasm]
   Note: added after the Biolog update (PR #149); N-phosphocreatine_P Source

129. creatinine transport
   H+ [extracellular] + creatinine [extracellular] <-> H+ [cytoplasm] + creatinine [cytoplasm]
   Note: added after the Biolog update (PR #149); N-phosphocreatine_P Source

130. L-arginine phosphate transport in/out via proton symport
   H+ [extracellular] + N(omega)-phospho-L-arginine [extracellular] <-> H+ [cytoplasm] + N(omega)-phospho-L-arginine [cytoplasm]
   MetaNetX MNXR95947
   Note: added after the Biolog update (PR #149); seed:rxn05502;N(omega)-phospho-L-arginine_P Source

131. Tripolyphosphate transport in via proton symport
   H+ [extracellular] + triphosphate [extracellular] <-> H+ [cytoplasm] + triphosphate [cytoplasm]
   MetaNetX MNXR135003
   Note: added after the Biolog update (PR #149); seed:rxn05717;triphosphate_P Source

132. Cytidine- 2'- Monophosphate transport in via proton symport
   H+ [extracellular] + cytidine 2'-phosphate [extracellular] <-> H+ [cytoplasm] + cytidine 2'-phosphate [cytoplasm]
   MetaNetX MNXR135010
   Note: added after the Biolog update (PR #149); seed:rxn05724;cytidine 2'-phosphate_P Source

133. 2',3'-Cyclic UMP transport in via proton symport
   H+ [extracellular] + 2',3'-cyclic UMP [extracellular] <-> H+ [cytoplasm] + 2',3'-cyclic UMP [cytoplasm]
   MetaNetX MNXR136674
   Note: added after the Biolog update (PR #149); seed:rxn11402;2',3'-cyclic UMP_P Source

134. 3-Sulfino-L-alanine transport via proton antiport
   H+ [extracellular] + 3-sulfino-L-alanine [extracellular] <-> H+ [cytoplasm] + 3-sulfino-L-alanine [cytoplasm]
   MetaNetX MNXR137086
   Note: added after the Biolog update (PR #149); seed:rxn12567;3-sulfino-L-alanine_S Source

135. 3AMP transport via diffusion (extracellular to periplasm)
   3'-AMP [extracellular] <-> 3'-AMP [cytoplasm]
   MetaNetX MNXR94857
   Note: added after the Biolog update (PR #149); seed:rxn07973;3'-AMP_P Source

136. Palatinose transport in via proton symport
   H+ [extracellular] + 6-O-alpha-D-glucopyranosyl-D-fructofuranose [extracellular] <-> H+ [cytoplasm] + 6-O-alpha-D-glucopyranosyl-D-fructofuranose [cytoplasm]
   MetaNetX MNXR102339
   Note: added after the Biolog update (PR #149); seed:rxn05629;6-O-alpha-D-glucopyranosyl-D-fructofuranose_C Source

137. Acetylcysteine transport via proton symport
   H+ [extracellular] + N-acetyl-L-cysteine [extracellular] <-> H+ [cytoplasm] + N-acetyl-L-cysteine [cytoplasm]
   MetaNetX MNXR137052
   Note: added after the Biolog update (PR #149); seed:rxn12528;N-acetyl-L-cysteine_S Source

138. etrathionate transport via diffusion
   tetrathionate [extracellular] <-> tetrathionate [cytoplasm]
   MetaNetX MNXR104796
   Note: added after the Biolog update (PR #149); bigg:TETtex;tetrathionate_S Source

139. 5-Dehydro-D-gluconate transport via proton symport
   H+ [extracellular] + 5-dehydro-D-gluconate [extracellular] <-> H+ [cytoplasm] + 5-dehydro-D-gluconate [cytoplasm]
   MetaNetX MNXR95066
   Note: added after the Biolog update (PR #149); rhea:28819;5-dehydro-D-gluconate_C Source

140. ala-L-asp-L transport via proton symport
   H+ [extracellular] + Ala-Asp [extracellular] <-> H+ [cytoplasm] + Ala-Asp [cytoplasm]
   Genes: DAL5 [YJR152W] or PTR2 [YKR093W]
   MetaNetX MNXR137135
   Note: added after the Biolog update (PR #149); seed:rxn12628;Ala-Asp_N Source

141. 2',3'-Cyclic CMP transport in via proton symport
   H+ [extracellular] + 2',3'-cyclic CMP [extracellular] <-> H+ [cytoplasm] + 2',3'-cyclic CMP [cytoplasm]
   MetaNetX MNXR136673
   Note: added after the Biolog update (PR #149); seed:rxn11401;2',3'-cyclic CMP_P Source

142. Methanol diffusion
   methanol [cytoplasm] -> methanol [extracellular]
   MetaNetX MNXR101464
   Note: added after the Biolog update (PR #149); rhea:34871;methyl alpha-D-glucopyranoside_C Source

143. alpha-Methyl-D-glucoside transport via proton symport
   H+ [extracellular] + methyl alpha-D-glucopyranoside [extracellular] <-> H+ [cytoplasm] + methyl alpha-D-glucopyranoside [cytoplasm]
   MetaNetX MNXR144815
   Note: added after the Biolog update (PR #149); seed:rxn12524;methyl alpha-D-glucopyranoside_C Source | MetaNetX ID curated (PR #220)

144. D-tagatose uptake via diffusion
   D-tagatose [extracellular] <-> D-tagatose [cytoplasm]
   Genes: HXT15 [YDL245C] or HXT7 [YDR342C] or HXT6 [YDR343C] or HXT3 [YDR345C] or HXT13 [YEL069C] or HXT10 [YFL011W] or HXT4 [YHR092C] or HXT1 [YHR094C] or HXT5 [YHR096C] or HXT8 [YJL214W] or HXT9 [YJL219W] or HXT16 [YJR158W] or HXT2 [YMR011W] or HXT17 [YNR072W] or HXT11 [YOL156W]
   MetaNetX MNXR104707
   Note: added after the Biolog update (PR #149); D-tagatose_C Source

145. Ala-Gln transport via proton symport
   H+ [extracellular] + Ala-Gln [extracellular] <-> H+ [cytoplasm] + Ala-Gln [cytoplasm]
   Genes: DAL5 [YJR152W] or PTR2 [YKR093W]
   MetaNetX MNXR137087
   Note: added after the Biolog update (PR #149); seed:rxn12568;Ala-Gln_N Source

146. Ala-Thr transport via proton symport (extracellular to cytosol)
   H+ [extracellular] + Ala-Thr [extracellular] <-> H+ [cytoplasm] + Ala-Thr [cytoplasm]
   Genes: DAL5 [YJR152W] or PTR2 [YKR093W]
   Note: added after the Biolog update (PR #149); Ala-Thr_N Source

147. Gly-Asn transport via proton symport (extracellular to cytosol)
   H+ [extracellular] + Gly-Asn [extracellular] <-> H+ [cytoplasm] + Gly-Asn [cytoplasm]
   Genes: DAL5 [YJR152W] or PTR2 [YKR093W]
   Note: added after the Biolog update (PR #149); Gly-Asn_N Source

148. glycerol 1-phosphate transport
   glycerol 1-phosphate [extracellular] <-> glycerol 1-phosphate [cytoplasm]
   Note: added after the Biolog update (PR #149); glycerol 1-phosphate_P Source

149. D-O-Phosphoserine transport in/out via proton symport
   H+ [extracellular] + O-phosphonatooxy-D-serine(2-) [extracellular] <-> H+ [cytoplasm] + O-phosphonatooxy-D-serine(2-) [cytoplasm]
   MetaNetX MNXR103244
   Note: added after the Biolog update (PR #149); seed:rxn05639;O-phosphonatooxy-D-serine(2-)_P Source

150. L-alanyl-L-glutamate transport in via proton symport
   H+ [extracellular] + Ala-Glu [extracellular] <-> H+ [cytoplasm] + Ala-Glu [cytoplasm]
   Genes: DAL5 [YJR152W] or PTR2 [YKR093W]
   MetaNetX MNXR101006
   Note: added after the Biolog update (PR #149); rhea:35131;Ala-Glu_N Source

151. L-Cysteate transport via proton symport
   H+ [extracellular] + L-cysteate [extracellular] <-> H+ [cytoplasm] + L-cysteate [cytoplasm]
   MetaNetX MNXR124424
   Note: added after the Biolog update (PR #149); seed:rxn12602;L-cysteate_S Source

152. 2-Hydroxyethanesulfonate transport via proton symport
   H+ [extracellular] + 2-hydroxyethane-1-sulfonate [extracellular] <-> H+ [cytoplasm] + 2-hydroxyethane-1-sulfonate [cytoplasm]
   MetaNetX MNXR137058
   Note: added after the Biolog update (PR #149); seed:rxn12535;2-hydroxyethane-1-sulfonate_S Source

153. 3-Oxalomalate transport via proton symport
   H+ [extracellular] + 3-oxalomalate(3-) [extracellular] <-> H+ [cytoplasm] + 3-oxalomalate(3-) [cytoplasm]
   MetaNetX MNXR137067
   Note: added after the Biolog update (PR #149); seed:rxn12545;3-oxalomalate(3-)_C Source

154. Gly-Gln transport via proton symport
   H+ [extracellular] + Gly-Gln [extracellular] <-> H+ [cytoplasm] + Gly-Gln [cytoplasm]
   Genes: DAL5 [YJR152W] or PTR2 [YKR093W]
   MetaNetX MNXR137074
   Note: added after the Biolog update (PR #149); seed:rxn12555;Gly-Gln_N Source

155. N-Acetylmethionine transport via proton symport
   H+ [extracellular] + N(alpha)-acetyl-L-methionine [extracellular] <-> H+ [cytoplasm] + N(alpha)-acetyl-L-methionine [cytoplasm]
   MetaNetX MNXR137089
   Note: added after the Biolog update (PR #149); seed:rxn12570;N(alpha)-acetyl-L-methionine_S Source

156. Phosphotyrosine transport via proton symport
   H+ [extracellular] + O(4)-phospho-L-tyrosine [extracellular] <-> H+ [cytoplasm] + O(4)-phospho-L-tyrosine [cytoplasm]
   MetaNetX MNXR137095
   Note: added after the Biolog update (PR #149); seed:rxn12580;O(4)-phospho-L-tyrosine_P Source

157. Ala-His transport via proton symport
   H+ [extracellular] + Ala-His [extracellular] <-> H+ [cytoplasm] + Ala-His [cytoplasm]
   Genes: DAL5 [YJR152W] or PTR2 [YKR093W]
   MetaNetX MNXR137107
   Note: added after the Biolog update (PR #149); seed:rxn12594;Ala-His_N Source

158. thymidine 3-monophosphate transport
   thymidine 3'-monophosphate [extracellular] <-> thymidine 3'-monophosphate [cytoplasm]
   Note: added after the Biolog update (PR #149); thymidine 3'-monophosphate_P Source

159. thymidine 5-monophosphate transport
   thymidine 5'-monophosphate [extracellular] <-> thymidine 5'-monophosphate [cytoplasm]
   Note: added after the Biolog update (PR #149); thymidine 5'-monophosphate_P Source

160. Gly-Glu transport via proton symport (extracellular to cytosol)
   H+ [extracellular] + Gly-Glu [extracellular] <-> H+ [cytoplasm] + Gly-Glu [cytoplasm]
   Genes: DAL5 [YJR152W] or PTR2 [YKR093W]
   Note: added after the Biolog update (PR #149); Gly-Glu_N Source

161. 23cGMP transport via diffusion (extracellular to periplasm)
   2',3'-cyclic GMP [extracellular] <-> 2',3'-cyclic GMP [cytoplasm]
   MetaNetX MNXR94721
   Note: added after the Biolog update (PR #149); seed:rxn07927;2',3'-cyclic GMP_P Source

162. D-Glycerate 2-phosphate transport in/out via proton symport
   H+ [extracellular] + 2-phospho-D-glyceric acid [extracellular] <-> 2-phospho-D-glyceric acid [cytoplasm] + H+ [cytoplasm]
   MetaNetX MNXR94824
   Note: added after the Biolog update (PR #149); seed:rxn05474;2-phospho-D-glyceric acid_P Source

163. 3-Phospho-D-glycerate transport in/out via proton symport
   H+ [extracellular] + 3-phosphonato-D-glycerate(3-) [extracellular] <-> 3-phosphonato-D-glycerate(3-) [cytoplasm] + H+ [cytoplasm]
   MetaNetX MNXR94973
   Note: added after the Biolog update (PR #149); seed:rxn05479;3-phosphonato-D-glycerate(3-)_P Source

164. D-glucose 1-phosphate transport via diffusion
   D-glucose 1-phosphate [extracellular] <-> D-glucose 1-phosphate [cytoplasm]
   MetaNetX MNXR99849
   Note: added after the Biolog update (PR #149); seed:rxn08545;D-glucose 1-phosphate_P Source

165. carbamoyl phosphate nuclear transport via diffusion
   carbamoyl phosphate [extracellular] <-> carbamoyl phosphate [cytoplasm]
   MetaNetX MNXR96488
   Note: added after the Biolog update (PR #149); seed:rxn09823;carbamoyl phosphate_P Source

166. Met-Ala transport via proton symport (extracellular to cytosol)
   H+ [extracellular] + Met-Ala [extracellular] <-> H+ [cytoplasm] + Met-Ala [cytoplasm]
   Genes: DAL5 [YJR152W] or PTR2 [YKR093W]
   Note: added after the Biolog update (PR #149); Met-Ala_N Source

167. O-Phospho-L-serine transport in via proton symport
   H+ [extracellular] + 3-phospho-serine [extracellular] <-> 3-phospho-serine [cytoplasm] + H+ [cytoplasm]
   MetaNetX MNXR103245
   Note: added after the Biolog update (PR #149); seed:rxn05640;3-phospho-serine_P Source

168. GMP transport via proton symport
   H+ [extracellular] + GMP [extracellular] <-> GMP [cytoplasm] + H+ [cytoplasm]
   MetaNetX MNXR100385
   Note: added after the Biolog update (PR #149); seed:rxn05471;GMP_P Source

169. myo-inositol phosphate transport via diffusion (extracellular to periplasm)
   myo-inositol hexakisphosphate [extracellular] <-> myo-inositol hexakisphosphate [cytoplasm]
   MetaNetX MNXR101585
   Note: added after the Biolog update (PR #149); seed:rxn08925;myo-inositol hexakisphosphate_P Source

170. D-glucose 6-phosphate transport
   D-glucose 6-phosphate [extracellular] <-> D-glucose 6-phosphate [cytoplasm]
   MetaNetX MNXR99915
   Note: added after the Biolog update (PR #149); bigg:G6Ptex;D-glucose 6-phosphate_P Source | MetaNetX ID curated (PR #220)

171. UMP transport
   UMP [extracellular] <-> UMP [cytoplasm]
   MetaNetX MNXR105127
   Note: added after the Biolog update (PR #149); rhea:27926;UMP_P Source

172. Phosphoenolpyruvate transport in via proton symport
   H+ [extracellular] + phosphoenolpyruvate [extracellular] <-> H+ [cytoplasm] + phosphoenolpyruvate [cytoplasm]
   MetaNetX MNXR102493
   Note: added after the Biolog update (PR #149); seed:rxn05630;phosphoenolpyruvate_P Source

173. Mannose 6-phosphate transport via diffusion (extracellular to periplasm)
   D-mannose 6-phosphate [extracellular] <-> D-mannose 6-phosphate [cytoplasm]
   MetaNetX MNXR101385
   Note: added after the Biolog update (PR #149); seed:rxn08880;D-mannose 6-phosphate_P Source

174. 6-Phospho-D-gluconate transport in/out via proton symport
   H+ [extracellular] + 6-phospho-D-gluconate [extracellular] <-> 6-phospho-D-gluconate [cytoplasm] + H+ [cytoplasm]
   MetaNetX MNXR95102
   Note: added after the Biolog update (PR #149); seed:rxn05482;6-phospho-D-gluconate_P Source

175. MAN1P transport in/out via proton symport
   H+ [extracellular] + D-mannose 1-phosphate [extracellular] <-> D-mannose 1-phosphate [cytoplasm] + H+ [cytoplasm]
   MetaNetX MNXR101377
   Note: added after the Biolog update (PR #149); seed:rxn05609;D-mannose 1-phosphate_P Source

176. Pyrophosphate transport in via proton symport
   2 H+ [extracellular] + diphosphate [extracellular] <-> diphosphate [cytoplasm] + 2 H+ [cytoplasm]
   MetaNetX MNXR136667
   Note: added after the Biolog update (PR #149); seed:rxn11395;diphosphate_P Source

177. Choline phosphate intracellular transport
   choline phosphate [extracellular] <-> choline phosphate [cytoplasm]
   MetaNetX MNXR96703
   Note: added after the Biolog update (PR #149); choline phosphate_P Source

178. thiosulfate transport
   thiosulfate [extracellular] <-> thiosulfate [cytoplasm]
   MetaNetX MNXR104966
   Note: added after the Biolog update (PR #149); rhea:32807;thiosulfate_S Source

179. AMP transport in/out via proton symport
   H+ [extracellular] + AMP [extracellular] <-> AMP [cytoplasm] + H+ [cytoplasm]
   MetaNetX MNXR95831
   Note: added after the Biolog update (PR #149); seed:rxn05497;AMP_P Source

180. 23cAMP transport via diffusion (extracellular to periplasm)
   2',3'-cyclic AMP [extracellular] <-> 2',3'-cyclic AMP [cytoplasm]
   MetaNetX MNXR94718
   Note: added after the Biolog update (PR #149); seed:rxn07925;2',3'-cyclic AMP_P Source

181. Adenosine- 2'-Monophosphate transport in via proton symport
   H+ [extracellular] + adenosine 2'-phosphate [extracellular] <-> adenosine 2'-phosphate [cytoplasm] + H+ [cytoplasm]
   MetaNetX MNXR135007
   Note: added after the Biolog update (PR #149); seed:rxn05721;CMP_P Source

182. CMP transport in/out via proton symport
   H+ [extracellular] + CMP [extracellular] <-> CMP [cytoplasm] + H+ [cytoplasm]
   MetaNetX MNXR96805
   Note: added after the Biolog update (PR #149); seed:rxn05525;CMP_P Source

183. D-glucosamine transport via diffusion (extracellular to periplasm)
   D-Glucosamine [extracellular] <-> D-Glucosamine [cytoplasm]
   MetaNetX MNXR100035
   Note: added after the Biolog update (PR #149); seed:rxn08593;D-Glucosamine_C Source

184. 2-deoxy-D-ribose transport
   2-deoxy-D-ribose [extracellular] <-> 2-deoxy-D-ribose [cytoplasm]
   Genes: HXT7 [YDR342C] or HXT4 [YHR092C]
   Note: added after the Biolog update (PR #149); 2-deoxy-D-ribose_C Source

185. Dihydroxyacetone transport via facilitated diffusion
   glycerone [extracellular] <-> glycerone [cytoplasm]
   MetaNetX MNXR97367
   Note: added after the Biolog update (PR #149); seed:rxn05532;glycerone_C Source

186. Ala-Leu transport via proton symport (extracellular to cytosol)
   H+ [extracellular] + Ala-Leu [extracellular] <-> H+ [cytoplasm] + Ala-Leu [cytoplasm]
   Genes: DAL5 [YJR152W] or PTR2 [YKR093W]
   Note: added after the Biolog update (PR #149); Ala-Leu_N Source

187. L-alanylglycine transport via proton antiport
   H+ [extracellular] + Ala-Gly [extracellular] <-> H+ [cytoplasm] + Ala-Gly [cytoplasm]
   Genes: DAL5 [YJR152W] or PTR2 [YKR093W]
   MetaNetX MNXR137133
   Note: added after the Biolog update (PR #149); seed:rxn12625;Ala-Gly_N Source

188. N-acetyl-L-glutamate transport
   N-acetyl-L-glutamate [extracellular] <-> N-acetyl-L-glutamate [cytoplasm]
   Note: added after the Biolog update (PR #149); N-acetyl-L-glutamate_N Source

189. Lipoamide transport via proton symport
   H+ [extracellular] + lipoamide [extracellular] <-> H+ [cytoplasm] + lipoamide [cytoplasm]
   MetaNetX MNXR137094
   Note: added after the Biolog update (PR #149); seed:rxn12577;lipoamide_S Source

190. L-methionine S-oxide transport via diffusion (extracellular)
   L-Methionine S-oxide [extracellular] <-> L-Methionine S-oxide [cytoplasm]
   MetaNetX MNXR101483
   Note: added after the Biolog update (PR #149); seed:rxn08915;L-Methionine S-oxide_S Source

191. Cysteamine transport via proton antiport
   H+ [extracellular] + cysteamine [extracellular] <-> H+ [cytoplasm] + cysteamine [cytoplasm]
   MetaNetX MNXR137130
   Note: added after the Biolog update (PR #149); seed:rxn12622;cysteamine S-phosphate_P Source

192. Acetoacetate transport via diffusion
   acetoacetate [extracellular] <-> acetoacetate [cytoplasm]
   Genes: AQR1 [YNL065W]
   MetaNetX MNXR95208
   Note: added after the Biolog update (PR #149); rhea:29751;acetoacetate_C Source

193. Ca(2+) transport
   H+ [extracellular] + Ca(2+) [extracellular] <-> H+ [cytoplasm] + Ca(2+) [cytoplasm]
   Genes: SMF1 [YOL122C]
   MetaNetX MNXR96437
   Note: added for BiomassUpdate (PR #174)

194. chloride transport
   chloride [extracellular] <-> chloride [cytoplasm]
   Genes: BOR1 [YNL275W]
   MetaNetX MNXR96797
   Note: added for BiomassUpdate (PR #174)

195. Cu2(+) transport
   H+ [extracellular] + Cu2(+) [extracellular] <-> H+ [cytoplasm] + Cu2(+) [cytoplasm]
   Genes: SMF1 [YOL122C]
   MetaNetX MNXR126350
   Note: added for BiomassUpdate (PR #174)

196. Mn(2+) transport
   H+ [extracellular] + Mn(2+) [extracellular] <-> H+ [cytoplasm] + Mn(2+) [cytoplasm]
   Genes: ALR1 [YOL130W]
   MetaNetX MNXR101669
   Note: added for BiomassUpdate (PR #174)

197. Zn(2+) transport
   H+ [extracellular] + Zn(2+) [extracellular] <-> H+ [cytoplasm] + Zn(2+) [cytoplasm]
   Genes: ZRT1 [YGL255W] or ZRT2 [YLR130C]
   MetaNetX MNXR105278
   Note: added for BiomassUpdate (PR #174)

198. Mg(2+) transport
   H+ [extracellular] + Mg(2+) [extracellular] <-> H+ [cytoplasm] + Mg(2+) [cytoplasm]
   Genes: HIP1 [YGR191W] or ALR1 [YOL130W]
   MetaNetX MNXR101553
   Note: added for BiomassUpdate (PR #174)

199. ethyl hexanoate transport
   ethyl hexanoate [cytoplasm] <-> ethyl hexanoate [extracellular]
   Note: added for FA ester pathways (PR #190)

200. ethyl octanoate transport
   ethyl octanoate [cytoplasm] <-> ethyl octanoate [extracellular]
   Note: added for FA ester pathways (PR #190)

201. ethyl butanoate transport
   ethyl butanoate [cytoplasm] <-> ethyl butanoate [extracellular]
   Note: added for FA ester pathways (PR #190)

202. hexyl acetate transport
   hexyl acetate [cytoplasm] -> hexyl acetate [extracellular]
   Note: added for FA ester pathways (PR #190)

203. ethyl decanoate transport
   ethyl decanoate [cytoplasm] -> ethyl decanoate [extracellular]
   Note: added for FA ester pathways (PR #190)

204. propanal transport, cytosol
   propanal [cytoplasm] <-> propanal [extracellular]
   Note: added for FA ester pathways (PR #190)

205. 1-propyl alcohol transport, cytosol
   propanol [cytoplasm] <-> propanol [extracellular]
   Note: added for FA ester pathways (PR #190)

206. methional transport, cytosol
   methional [cytoplasm] <-> methional [extracellular]
   Note: added for FA ester pathways (PR #190)

207. methionol transport, cytosol
   methionol [cytoplasm] <-> methionol [extracellular]
   Note: added for FA ester pathways (PR #190)

208. (4-hydroxyphenyl)acetaldehyde transport, cytosol
   (4-hydroxyphenyl)acetaldehyde [cytoplasm] <-> (4-hydroxyphenyl)acetaldehyde [extracellular]
   Note: added for FA ester pathways (PR #190)

209. tyrosol transport, cytosol
   tyrosol [cytoplasm] <-> tyrosol [extracellular]
   Note: added for FA ester pathways (PR #190)

210. tyrosyl acetate transport
   tyrosyl acetate [cytoplasm] -> tyrosyl acetate [extracellular]
   Note: added for FA ester pathways (PR #190)

211. methionyl acetate transport
   methionyl acetate [cytoplasm] -> methionyl acetate [extracellular]
   Note: added for FA ester pathways (PR #190)

212. propyl acetate transport
   propyl acetate [cytoplasm] -> propyl acetate [extracellular]
   Note: added for FA ester pathways (PR #190)

213. ethyl propionate transport
   ethyl propionate [cytoplasm] -> ethyl propionate [extracellular]
   Genes: AQR1 [YNL065W] or JEN1 [YKL217W]
   Note: added for FA ester pathways (PR #190)

214. ethyl-(2S)-lactate transport
   ethyl (2S)-lactate [cytoplasm] <-> ethyl (2S)-lactate [extracellular]
   Note: Volatile esters and polyphosphate curation (PR #337)

215. ethyl-(2R)-lactate transport
   ethyl (2R)-lactate [cytoplasm] <-> ethyl (2R)-lactate [extracellular]
   Note: Volatile esters and polyphosphate curation (PR #337)

216. diethyl-succinate transport
   diethyl succinate [cytoplasm] <-> diethyl succinate [extracellular]
   Note: Volatile esters and polyphosphate curation (PR #337)

217. monoethyl-succinate transport
   monoethyl succinate [cytoplasm] <-> monoethyl succinate [extracellular]
   Note: Volatile esters and polyphosphate curation (PR #337)

218. ethyl-benzoate transport
   ethyl benzoate [cytoplasm] <-> ethyl benzoate [extracellular]
   Note: Volatile esters and polyphosphate curation (PR #337)

219. ethyl-pyruvate transport
   ethyl pyruvate [cytoplasm] <-> ethyl pyruvate [extracellular]
   Note: Volatile esters and polyphosphate curation (PR #337)

220. benzyl-acetate transport
   benzyl acetate [cytoplasm] <-> benzyl acetate [extracellular]
   Note: Volatile esters and polyphosphate curation (PR #337)

221. ethyl-isobutyrate transport
   ethyl isobutyrate [cytoplasm] <-> ethyl isobutyrate [extracellular]
   Note: Volatile esters and polyphosphate curation (PR #337)

222. ethyl-2-methylbutyrate transport
   ethyl 2-methylbutyrate [cytoplasm] <-> ethyl 2-methylbutyrate [extracellular]
   Note: Volatile esters and polyphosphate curation (PR #337)

223. glycerol transport
   glycerol [extracellular] + H+ [extracellular] -> glycerol [cytoplasm] + H+ [cytoplasm]
   Genes: STL1 [YDR536W] or GUP1 [YGL084C] or GUP2 [YPL189W]
   Evidence: PMID 15703210, 21623372
   MetaNetX MNXR100344

224. glycerol transport via channel
   glycerol [cytoplasm] -> glycerol [extracellular]
   Genes: AQY3 [YFL054C] or FPS1 [YLL043W]
   MetaNetX MNXR100343

Subsystem: Transport [c, e]